Anaplerotic Reactions in Escherichia coli (genome 562.58145)
Subsystem of BiGGr 562_58145, a genome-scale metabolic model of Escherichia coli (genome 562.58145). It holds 8 reactions and 11 genes.
The model file names no subsystems; reactions are grouped by the subsystem or pathway that their identifiers have in BiGG, VMH, KEGG or MetaCyc, so a group may be only a fragment of its pathway.

1. Isocitrate lyase, EC 4.1.3.1
   isocitrate(3-) → glyoxylate + succinate(2-)  (cytosol)
   Genes: AMKPPNLM_04493

2. malate synthase, EC 2.3.3.9
   acetyl-CoA(4-) + glyoxylate + H2O → coenzyme A(4-) + hydron + (S)-malate(2-)  (cytosol)
   Genes: AMKPPNLM_04494 or AMKPPNLM_00793

3. malic enzyme (NAD), EC 1.1.1.38, 1.1.1.39
   (S)-malate(2-) + NAD(1-) → CO2 + NADH(2-) + pyruvate  (cytosol)
   Genes: AMKPPNLM_02403

4. malic enzyme (NADP), EC 1.1.1.40
   (S)-malate(2-) + NADP(3-) → CO2 + NADPH(4-) + pyruvate  (cytosol)
   Genes: AMKPPNLM_01391

5. inorganic triphosphatase, EC 3.6.1.25
   H2O + triphosphate(4-) → hydron + phosphate + diphosphate(3-)  (cytosol)
   Genes: AMKPPNLM_01350 or AMKPPNLM_01133 or AMKPPNLM_00701

6. inorganic diphosphatase
   H2O + diphosphate(3-) → hydron + 2 phosphate  (cytosol)
   Genes: AMKPPNLM_01133 or AMKPPNLM_01350 or AMKPPNLM_04138

7. phosphoenolpyruvate carboxykinase, EC 4.1.1.49
   ATP(4-) + oxaloacetate(2-) → ADP(3-) + CO2 + phosphonatoenolpyruvate  (cytosol)
   Genes: AMKPPNLM_00367

8. phosphoenolpyruvate carboxylase, EC 4.1.1.31
   CO2 + H2O + phosphonatoenolpyruvate → hydron + oxaloacetate(2-) + phosphate  (cytosol)
   Genes: AMKPPNLM_04553

Genes: AMKPPNLM_01133, AMKPPNLM_01350, AMKPPNLM_04138, AMKPPNLM_00367, AMKPPNLM_02403, AMKPPNLM_04493, AMKPPNLM_04553, AMKPPNLM_04494, AMKPPNLM_00793, AMKPPNLM_01391, AMKPPNLM_00701